# Sulfur cycle - Micromonospora terminaliae
KEGG pathway mtem01320
Organism: Micromonospora terminaliae (Prokaryotes > Bacteria > Actinomycetota > Micromonospora)
The steps and any description are KEGG's general ones. This genome's genes are matched to them by orthology.
Class: Pathway map

Assimilatory sulfate reduction, sulfate => H2S (module M00176, partly present)
1. Sulfate => Adenylyl sulfate. ATP + Sulfate <=> Diphosphate + Adenylyl sulfate (R00529, EC 2.7.7.4). Catalysed by sulfate adenylyltransferase subunit 1: cysN (GCE86_29260); sulfate adenylyltransferase subunit 2: cysD (GCE86_29255); sulfate adenylyltransferase: cysC (GCE86_21445).
2. Adenylyl sulfate => 3'-Phosphoadenylyl sulfate. Reaction R00509. No gene is listed for this step.
3. 3'-Phosphoadenylyl sulfate => Sulfite. Thioredoxin + 3'-Phosphoadenylyl sulfate <=> Thioredoxin disulfide + Sulfite + Adenosine 3',5'-bisphosphate (R02021, EC 1.8.4.8). Catalysed by phosphoadenosine phosphosulfate reductase: GCE86_20825.
4. Sulfite => Hydrogen sulfide. Hydrogen sulfide + 6 Oxidized ferredoxin + 3 H2O <=> Sulfite + 6 Reduced ferredoxin + 6 H+ (R00859, EC 1.8.7.1). Catalysed by sulfite reductase (ferredoxin): GCE86_20830.
